AGORA2 Sarcina nov ERR2221152: Transport, extracellular (part 1 of 2)
Organism: Sarcina nov ERR2221152
134 reactions and 162 genes.

1. Acetaldehyde Reversible Transport
   Acetaldehyde [extracellular space] <-> Acetaldehyde [cytosol]

2. N-Acetyl-D-glucosamine transport via PEP:Pyr PTS, EC 2.7.1.69
   N-acetyl-D-glucosamine [extracellular space] + Phosphoenolpyruvate [cytosol] -> N-acetyl-D-glucosamine 6-phosphate(2-) [cytosol] + Pyruvate [cytosol]
   Genes: (ERR2221152.contigs.RAST.CDS.130 or ERR2221152.contigs.RAST.CDS.3600 or ERR2221152.contigs.RAST.CDS.201) and (ERR2221152.contigs.RAST.CDS.201 or ERR2221152.contigs.RAST.CDS.3600 or ERR2221152.contigs.RAST.CDS.130) and unknown gene and ERR2221152.contigs.RAST.CDS.1280

3. acetate transporter
   Acetate [extracellular space] <-> Acetate [cytosol]

4. Adenosylcobalamin transport via ABC system
   Adenosylcobalamin [extracellular space] + ATP [cytosol] + Water [cytosol] -> Adenosylcobalamin [cytosol] + ADP [cytosol] + proton [cytosol] + hydrogenphosphate [cytosol]
   Genes: ERR2221152.contigs.RAST.CDS.488 and ERR2221152.contigs.RAST.CDS.490 and ERR2221152.contigs.RAST.CDS.489

5. L-alanyl-L-aspartate transport via ABC system
   L-alanyl-L-aspartate [extracellular space] + ATP [cytosol] + Water [cytosol] -> ADP [cytosol] + L-alanyl-L-aspartate [cytosol] + proton [cytosol] + hydrogenphosphate [cytosol]
   Genes: (ERR2221152.contigs.RAST.CDS.620 or ERR2221152.contigs.RAST.CDS.2958 or ERR2221152.contigs.RAST.CDS.2128) or (ERR2221152.contigs.RAST.CDS.2956 or ERR2221152.contigs.RAST.CDS.2126 or ERR2221152.contigs.RAST.CDS.622) or (ERR2221152.contigs.RAST.CDS.621 or ERR2221152.contigs.RAST.CDS.2127 or ERR2221152.contigs.RAST.CDS.2957) or (ERR2221152.contigs.RAST.CDS.2124 or ERR2221152.contigs.RAST.CDS.2342 or ERR2221152.contigs.RAST.CDS.3644 or ERR2221152.contigs.RAST.CDS.802 or ERR2221152.contigs.RAST.CDS.624 or ERR2221152.contigs.RAST.CDS.2959 or ERR2221152.contigs.RAST.CDS.71)

6. L-alanyl-L-glutamine transport via ABC system
   L-alanyl-L-glutamine [extracellular space] + ATP [cytosol] + Water [cytosol] -> ADP [cytosol] + L-alanyl-L-glutamine [cytosol] + proton [cytosol] + hydrogenphosphate [cytosol]
   Genes: (ERR2221152.contigs.RAST.CDS.2128 or ERR2221152.contigs.RAST.CDS.2958 or ERR2221152.contigs.RAST.CDS.620) or (ERR2221152.contigs.RAST.CDS.622 or ERR2221152.contigs.RAST.CDS.2956 or ERR2221152.contigs.RAST.CDS.2126) or (ERR2221152.contigs.RAST.CDS.2127 or ERR2221152.contigs.RAST.CDS.2957 or ERR2221152.contigs.RAST.CDS.621) or (ERR2221152.contigs.RAST.CDS.2124 or ERR2221152.contigs.RAST.CDS.2342 or ERR2221152.contigs.RAST.CDS.71 or ERR2221152.contigs.RAST.CDS.802 or ERR2221152.contigs.RAST.CDS.3644 or ERR2221152.contigs.RAST.CDS.624 or ERR2221152.contigs.RAST.CDS.2959)

7. L-alanyl-L-glutamate transport via ABC system
   L-alanyl-L-glutamate [extracellular space] + ATP [cytosol] + Water [cytosol] -> ADP [cytosol] + L-alanyl-L-glutamate [cytosol] + proton [cytosol] + hydrogenphosphate [cytosol]
   Genes: (ERR2221152.contigs.RAST.CDS.2958 or ERR2221152.contigs.RAST.CDS.2128 or ERR2221152.contigs.RAST.CDS.620) or (ERR2221152.contigs.RAST.CDS.622 or ERR2221152.contigs.RAST.CDS.2956 or ERR2221152.contigs.RAST.CDS.2126) or (ERR2221152.contigs.RAST.CDS.621 or ERR2221152.contigs.RAST.CDS.2957 or ERR2221152.contigs.RAST.CDS.2127) or (ERR2221152.contigs.RAST.CDS.2124 or ERR2221152.contigs.RAST.CDS.2342 or ERR2221152.contigs.RAST.CDS.3644 or ERR2221152.contigs.RAST.CDS.802 or ERR2221152.contigs.RAST.CDS.624 or ERR2221152.contigs.RAST.CDS.2959 or ERR2221152.contigs.RAST.CDS.71)

8. L-alanylglycine transport via ABC system
   L-alanylglycine [extracellular space] + ATP [cytosol] + Water [cytosol] -> ADP [cytosol] + L-alanylglycine [cytosol] + proton [cytosol] + hydrogenphosphate [cytosol]
   Genes: (ERR2221152.contigs.RAST.CDS.620 or ERR2221152.contigs.RAST.CDS.2128 or ERR2221152.contigs.RAST.CDS.2958) or (ERR2221152.contigs.RAST.CDS.2126 or ERR2221152.contigs.RAST.CDS.2956 or ERR2221152.contigs.RAST.CDS.622) or (ERR2221152.contigs.RAST.CDS.621 or ERR2221152.contigs.RAST.CDS.2127 or ERR2221152.contigs.RAST.CDS.2957) or (ERR2221152.contigs.RAST.CDS.2342 or ERR2221152.contigs.RAST.CDS.2124 or ERR2221152.contigs.RAST.CDS.624 or ERR2221152.contigs.RAST.CDS.2959 or ERR2221152.contigs.RAST.CDS.802 or ERR2221152.contigs.RAST.CDS.3644 or ERR2221152.contigs.RAST.CDS.71)

9. L-alanyl-L-histidine transport via ABC system
   L-alanyl-L-histidine [extracellular space] + ATP [cytosol] + Water [cytosol] -> ADP [cytosol] + L-alanyl-L-histidine [cytosol] + proton [cytosol] + hydrogenphosphate [cytosol]
   Genes: (ERR2221152.contigs.RAST.CDS.2128 or ERR2221152.contigs.RAST.CDS.2958 or ERR2221152.contigs.RAST.CDS.620) or (ERR2221152.contigs.RAST.CDS.622 or ERR2221152.contigs.RAST.CDS.2956 or ERR2221152.contigs.RAST.CDS.2126) or (ERR2221152.contigs.RAST.CDS.2957 or ERR2221152.contigs.RAST.CDS.2127 or ERR2221152.contigs.RAST.CDS.621) or (ERR2221152.contigs.RAST.CDS.2959 or ERR2221152.contigs.RAST.CDS.624 or ERR2221152.contigs.RAST.CDS.802 or ERR2221152.contigs.RAST.CDS.3644 or ERR2221152.contigs.RAST.CDS.71 or ERR2221152.contigs.RAST.CDS.2342 or ERR2221152.contigs.RAST.CDS.2124)

10. L-alanyl-L-leucine transport via ABC system
   L-alanyl-L-leucine [extracellular space] + ATP [cytosol] + Water [cytosol] -> ADP [cytosol] + L-alanyl-L-leucine [cytosol] + proton [cytosol] + hydrogenphosphate [cytosol]
   Genes: (ERR2221152.contigs.RAST.CDS.2128 or ERR2221152.contigs.RAST.CDS.2958 or ERR2221152.contigs.RAST.CDS.620) or (ERR2221152.contigs.RAST.CDS.2956 or ERR2221152.contigs.RAST.CDS.2126 or ERR2221152.contigs.RAST.CDS.622) or (ERR2221152.contigs.RAST.CDS.621 or ERR2221152.contigs.RAST.CDS.2957 or ERR2221152.contigs.RAST.CDS.2127) or (ERR2221152.contigs.RAST.CDS.2342 or ERR2221152.contigs.RAST.CDS.2124 or ERR2221152.contigs.RAST.CDS.802 or ERR2221152.contigs.RAST.CDS.3644 or ERR2221152.contigs.RAST.CDS.624 or ERR2221152.contigs.RAST.CDS.2959 or ERR2221152.contigs.RAST.CDS.71)

11. L-alanyl-L-threonine transport via ABC system
   L-alanyl-L-threonine [extracellular space] + ATP [cytosol] + Water [cytosol] -> ADP [cytosol] + L-alanyl-L-threonine [cytosol] + proton [cytosol] + hydrogenphosphate [cytosol]
   Genes: (ERR2221152.contigs.RAST.CDS.2958 or ERR2221152.contigs.RAST.CDS.2128 or ERR2221152.contigs.RAST.CDS.620) or (ERR2221152.contigs.RAST.CDS.622 or ERR2221152.contigs.RAST.CDS.2126 or ERR2221152.contigs.RAST.CDS.2956) or (ERR2221152.contigs.RAST.CDS.621 or ERR2221152.contigs.RAST.CDS.2127 or ERR2221152.contigs.RAST.CDS.2957) or (ERR2221152.contigs.RAST.CDS.2959 or ERR2221152.contigs.RAST.CDS.624 or ERR2221152.contigs.RAST.CDS.802 or ERR2221152.contigs.RAST.CDS.3644 or ERR2221152.contigs.RAST.CDS.71 or ERR2221152.contigs.RAST.CDS.2124 or ERR2221152.contigs.RAST.CDS.2342)

12. L-Alanine Reversible Transport via Proton Symport
   L-alanine [extracellular space] + proton [extracellular space] <-> L-alanine [cytosol] + proton [cytosol]
   Genes: ERR2221152.contigs.RAST.CDS.2817

13. Allatoin transport in via proton symport
   Allantoin [extracellular space] + proton [extracellular space] <-> Allantoin [cytosol] + proton [cytosol]
   Genes: ERR2221152.contigs.RAST.CDS.63 or ERR2221152.contigs.RAST.CDS.637

14. arbutin transport via PEP:Pyr PTS
   Arbutin [extracellular space] + Phosphoenolpyruvate [cytosol] -> Arbutin 6-phosphate [cytosol] + Pyruvate [cytosol]
   Genes: ERR2221152.contigs.RAST.CDS.1280 and (ERR2221152.contigs.RAST.CDS.3239 or ERR2221152.contigs.RAST.CDS.1811) and unknown gene and (ERR2221152.contigs.RAST.CDS.1811 or ERR2221152.contigs.RAST.CDS.3239) and (ERR2221152.contigs.RAST.CDS.3239 or ERR2221152.contigs.RAST.CDS.1811)

15. L-arabinose transport via ABC system, EC 3.6.3.17
   L-arabinose [extracellular space] + ATP [cytosol] + Water [cytosol] -> ADP [cytosol] + L-arabinose [cytosol] + proton [cytosol] + hydrogenphosphate [cytosol]
   Genes: (unknown gene and (ERR2221152.contigs.RAST.CDS.1139 or ERR2221152.contigs.RAST.CDS.1159) and (ERR2221152.contigs.RAST.CDS.1150 or ERR2221152.contigs.RAST.CDS.1138)) or ERR2221152.contigs.RAST.CDS.808

16. Biotin transport via ABC system
   ATP [cytosol] + Biotin [extracellular space] + Water [cytosol] -> ADP [cytosol] + Biotin [cytosol] + proton [cytosol] + hydrogenphosphate [cytosol]
   Genes: ERR2221152.contigs.RAST.CDS.3161

17. butanesulfonate transport via ABC system
   ATP [cytosol] + butanesulfonate [extracellular space] + Water [cytosol] -> ADP [cytosol] + butanesulfonate [cytosol] + proton [cytosol] + hydrogenphosphate [cytosol]
   Genes: unknown genes and ERR2221152.contigs.RAST.CDS.2925

18. Lysine/Cadaverine antiporter
   1,5-Diaminopentane [cytosol] + proton [extracellular space] + L-lysine [extracellular space] <-> 1,5-Diaminopentane [extracellular space] + proton [cytosol] + L-lysine [cytosol]
   Genes: ERR2221152.contigs.RAST.CDS.3319

19. Calcium transport via proton antiport, irreversible
   calcium(2+) [extracellular space] + proton [cytosol] -> calcium(2+) [cytosol] + proton [extracellular space]

20. Cob(1)alamin transport via ABC system, EC 3.6.3.33
   ATP [cytosol] + Cob(I)alamin [extracellular space] + Water [cytosol] -> ADP [cytosol] + Cob(I)alamin [cytosol] + proton [cytosol] + hydrogenphosphate [cytosol]
   Genes: ERR2221152.contigs.RAST.CDS.489 and unknown gene and ERR2221152.contigs.RAST.CDS.490 and ERR2221152.contigs.RAST.CDS.488

21. Cob(II)alamin transport via ABC system
   ATP [cytosol] + Cob(II)alamin [extracellular space] + Water [cytosol] -> ADP [cytosol] + Cob(II)alamin [cytosol] + proton [cytosol] + hydrogenphosphate [cytosol]
   Genes: ERR2221152.contigs.RAST.CDS.489 and ERR2221152.contigs.RAST.CDS.490 and ERR2221152.contigs.RAST.CDS.488

22. cadmium transport out via ABC system, EC 3.6.3.3, 3.6.3.46
   ATP [cytosol] + Cadmium [cytosol] + Water [cytosol] -> ADP [cytosol] + Cadmium [extracellular space] + proton [cytosol] + hydrogenphosphate [cytosol]
   Genes: ERR2221152.contigs.RAST.CDS.3318 or ERR2221152.contigs.RAST.CDS.990

23. cellobiose transport via PEPPyr PTS
   cellobiose [extracellular space] + Phosphoenolpyruvate [cytosol] -> 6-Phospho-beta-D-glucosyl-(1,4)-D-glucose [cytosol] + Pyruvate [cytosol]
   Genes: ((ERR2221152.contigs.RAST.CDS.3324 or ERR2221152.contigs.RAST.CDS.1187 or ERR2221152.contigs.RAST.CDS.1551 or ERR2221152.contigs.RAST.CDS.2452 or ERR2221152.contigs.RAST.CDS.1191 or ERR2221152.contigs.RAST.CDS.921 or ERR2221152.contigs.RAST.CDS.1935 or ERR2221152.contigs.RAST.CDS.3168) and (ERR2221152.contigs.RAST.CDS.3322 or ERR2221152.contigs.RAST.CDS.1194 or ERR2221152.contigs.RAST.CDS.1190 or ERR2221152.contigs.RAST.CDS.1938 or ERR2221152.contigs.RAST.CDS.928 or ERR2221152.contigs.RAST.CDS.1550)) or (ERR2221152.contigs.RAST.CDS.3321 or ERR2221152.contigs.RAST.CDS.1937 or ERR2221152.contigs.RAST.CDS.2453 or ERR2221152.contigs.RAST.CDS.920 or ERR2221152.contigs.RAST.CDS.3167 or ERR2221152.contigs.RAST.CDS.1552)

24. L-cysteinylglycine transport via ABC system
   ATP [cytosol] + L-cysteinylglycine [extracellular space] + Water [cytosol] -> ADP [cytosol] + L-cysteinylglycine [cytosol] + proton [cytosol] + hydrogenphosphate [cytosol]
   Genes: (ERR2221152.contigs.RAST.CDS.2128 or ERR2221152.contigs.RAST.CDS.2958 or ERR2221152.contigs.RAST.CDS.620) or (ERR2221152.contigs.RAST.CDS.2956 or ERR2221152.contigs.RAST.CDS.2126 or ERR2221152.contigs.RAST.CDS.622) or (ERR2221152.contigs.RAST.CDS.621 or ERR2221152.contigs.RAST.CDS.2957 or ERR2221152.contigs.RAST.CDS.2127) or (ERR2221152.contigs.RAST.CDS.71 or ERR2221152.contigs.RAST.CDS.2959 or ERR2221152.contigs.RAST.CDS.624 or ERR2221152.contigs.RAST.CDS.3644 or ERR2221152.contigs.RAST.CDS.802 or ERR2221152.contigs.RAST.CDS.2124 or ERR2221152.contigs.RAST.CDS.2342)

25. CO2 Transporter via Diffusion
   Carbon dioxide [extracellular space] <-> Carbon dioxide [cytosol]

26. cobalt transport in/out via permease (no H+)
   Co2+ [cytosol] <-> Co2+ [extracellular space]
   Genes: ERR2221152.contigs.RAST.CDS.138

27. chromate transport out via proton antiport
   chromate [cytosol] + proton [extracellular space] <-> chromate [extracellular space] + proton [cytosol]
   Genes: ERR2221152.contigs.RAST.CDS.1281 or ERR2221152.contigs.RAST.CDS.1282 or ERR2221152.contigs.RAST.CDS.669

28. cytosine transport in via proton symport
   cytosine [extracellular space] + proton [extracellular space] -> cytosine [cytosol] + proton [cytosol]
   Genes: ERR2221152.contigs.RAST.CDS.63 or ERR2221152.contigs.RAST.CDS.637

29. D-Alanine Transport via Proton Symport
   D-alanine [extracellular space] + proton [extracellular space] <-> D-alanine [cytosol] + proton [cytosol]
   Genes: ERR2221152.contigs.RAST.CDS.2817

30. M-diaminopimelic acid ABC transport
   meso-2,6-Diaminoheptanedioate [extracellular space] + ATP [cytosol] + Water [cytosol] -> meso-2,6-Diaminoheptanedioate [cytosol] + ADP [cytosol] + proton [cytosol] + hydrogenphosphate [cytosol]

31. 2-dehydro-3-deoxy-D-gluconate transport via proton symport, reversible
   2-Dehydro-3-deoxy-D-gluconate [extracellular space] + proton [extracellular space] <-> 2-Dehydro-3-deoxy-D-gluconate [cytosol] + proton [cytosol]
   Genes: ERR2221152.contigs.RAST.CDS.3187

32. Deoxyribose transport via ABC system
   ATP [cytosol] + 2-deoxy-D-ribose [extracellular space] + Water [cytosol] -> ADP [cytosol] + 2-deoxy-D-ribose [cytosol] + proton [cytosol] + hydrogenphosphate [cytosol]
   Genes: ERR2221152.contigs.RAST.CDS.448 and ERR2221152.contigs.RAST.CDS.450 and ERR2221152.contigs.RAST.CDS.449 and ERR2221152.contigs.RAST.CDS.451

33. Ethanolamine transport in via proton symport
   Ethanolamine [extracellular space] + proton [extracellular space] -> Ethanolamine [cytosol] + proton [cytosol]
   Genes: ERR2221152.contigs.RAST.CDS.1422

34. ethanesulfonate transport via ABC system
   ATP [cytosol] + ethanesulfonate [extracellular space] + Water [cytosol] -> ADP [cytosol] + ethanesulfonate [cytosol] + proton [cytosol] + hydrogenphosphate [cytosol]
   Genes: unknown gene and ERR2221152.contigs.RAST.CDS.2925 and unknown gene

35. ethanol reversible transport via proton symport
   Ethanol [extracellular space] + proton [extracellular space] <-> Ethanol [cytosol] + proton [cytosol]

36. iron (II) transport via ABC system
   ATP [cytosol] + Fe2+ [extracellular space] + Water [cytosol] -> ADP [cytosol] + Fe2+ [cytosol] + proton [cytosol] + hydrogenphosphate [cytosol]
   Genes: ERR2221152.contigs.RAST.CDS.2070 or ERR2221152.contigs.RAST.CDS.2480 or ERR2221152.contigs.RAST.CDS.837

37. iron (III) transport via ABC system, EC 3.6.3.30
   ATP [cytosol] + Fe3+ [extracellular space] + Water [cytosol] -> ADP [cytosol] + Fe3+ [cytosol] + proton [cytosol] + hydrogenphosphate [cytosol]

38. Ferrichrome transport via ABC module
   ATP [cytosol] + Ferrichrome [extracellular space] + Water [cytosol] -> ADP [cytosol] + Ferrichrome [cytosol] + proton [cytosol] + hydrogenphosphate [cytosol]
   Genes: unknown genes and ERR2221152.contigs.RAST.CDS.1100 and unknown gene

39. Folate Transport via Proton Symport
   Folate [extracellular space] + proton [extracellular space] <-> Folate [cytosol] + proton [cytosol]

40. formate transport via diffusion
   Formate [extracellular space] <-> Formate [cytosol]

41. D-fructose transport via PEP:Pyr PTS
   D-Fructose [extracellular space] + Phosphoenolpyruvate [cytosol] -> D-Fructose 1-phosphate [cytosol] + Pyruvate [cytosol]
   Genes: (ERR2221152.contigs.RAST.CDS.828 or ERR2221152.contigs.RAST.CDS.2295 or ERR2221152.contigs.RAST.CDS.1746) and ERR2221152.contigs.RAST.CDS.1280 and (ERR2221152.contigs.RAST.CDS.3677 or ERR2221152.contigs.RAST.CDS.828 or ERR2221152.contigs.RAST.CDS.2295) and unknown gene and (ERR2221152.contigs.RAST.CDS.828 or ERR2221152.contigs.RAST.CDS.1746 or ERR2221152.contigs.RAST.CDS.2295)

42. Galactitol transport via PEP:Pyr PTS
   galactitol [extracellular space] + Phosphoenolpyruvate [cytosol] -> Galactitol 1-phosphate [cytosol] + Pyruvate [cytosol]
   Genes: ERR2221152.contigs.RAST.CDS.2316 and unknown genes and ERR2221152.contigs.RAST.CDS.2317 and ERR2221152.contigs.RAST.CDS.1280

43. D-galactose transport via ABC system, EC 3.6.3.17
   ATP [cytosol] + D-Galactose [extracellular space] + Water [cytosol] -> ADP [cytosol] + D-Galactose [cytosol] + proton [cytosol] + hydrogenphosphate [cytosol]
   Genes: ERR2221152.contigs.RAST.CDS.706 and (ERR2221152.contigs.RAST.CDS.700 or ERR2221152.contigs.RAST.CDS.2830 or ERR2221152.contigs.RAST.CDS.2829 or ERR2221152.contigs.RAST.CDS.707) and ERR2221152.contigs.RAST.CDS.705

44. D-glucosamine transport via PEP:Pyr PTS
   D-Glucosamine [extracellular space] + Phosphoenolpyruvate [cytosol] -> D-Glucosamine 6-phosphate [cytosol] + Pyruvate [cytosol]
   Genes: unknown gene and ERR2221152.contigs.RAST.CDS.1280

45. D-glucose transport via ABC system, EC 3.6.3.17
   ATP [cytosol] + D-glucose [extracellular space] + Water [cytosol] -> ADP [cytosol] + D-glucose [cytosol] + proton [cytosol] + hydrogenphosphate [cytosol]
   Genes: ((ERR2221152.contigs.RAST.CDS.1159 or ERR2221152.contigs.RAST.CDS.1139) and (ERR2221152.contigs.RAST.CDS.1138 or ERR2221152.contigs.RAST.CDS.1150) and unknown gene) or ERR2221152.contigs.RAST.CDS.808

46. D-glucose transport via PEP:Pyr PTS
   D-glucose [extracellular space] + Phosphoenolpyruvate [cytosol] -> D-Glucose 6-phosphate [cytosol] + Pyruvate [cytosol]
   Genes: (ERR2221152.contigs.RAST.CDS.1079 and ERR2221152.contigs.RAST.CDS.1079 and ERR2221152.contigs.RAST.CDS.1079) or (ERR2221152.contigs.RAST.CDS.1280 and ERR2221152.contigs.RAST.CDS.1079 and ERR2221152.contigs.RAST.CDS.1079 and unknown gene and ERR2221152.contigs.RAST.CDS.1079) or ((ERR2221152.contigs.RAST.CDS.1856 or ERR2221152.contigs.RAST.CDS.963 or ERR2221152.contigs.RAST.CDS.1766 or ERR2221152.contigs.RAST.CDS.1227 or ERR2221152.contigs.RAST.CDS.385 or ERR2221152.contigs.RAST.CDS.1768 or ERR2221152.contigs.RAST.CDS.2328 or ERR2221152.contigs.RAST.CDS.2521) and (ERR2221152.contigs.RAST.CDS.2328 or ERR2221152.contigs.RAST.CDS.2521 or ERR2221152.contigs.RAST.CDS.1766 or ERR2221152.contigs.RAST.CDS.1227 or ERR2221152.contigs.RAST.CDS.385 or ERR2221152.contigs.RAST.CDS.1768 or ERR2221152.contigs.RAST.CDS.1856 or ERR2221152.contigs.RAST.CDS.963))

47. L-glutamate transport via proton symport, reversible
   L-glutamate [extracellular space] + proton [extracellular space] <-> L-glutamate [cytosol] + proton [cytosol]
   Genes: ERR2221152.contigs.RAST.CDS.1397 or ERR2221152.contigs.RAST.CDS.1523

48. Glycyl-L-asparagine transport via ABC system
   ATP [cytosol] + Glycyl-L-asparagine [extracellular space] + Water [cytosol] -> ADP [cytosol] + Glycyl-L-asparagine [cytosol] + proton [cytosol] + hydrogenphosphate [cytosol]
   Genes: (ERR2221152.contigs.RAST.CDS.620 or ERR2221152.contigs.RAST.CDS.2958 or ERR2221152.contigs.RAST.CDS.2128) or (ERR2221152.contigs.RAST.CDS.622 or ERR2221152.contigs.RAST.CDS.2126 or ERR2221152.contigs.RAST.CDS.2956) or (ERR2221152.contigs.RAST.CDS.2127 or ERR2221152.contigs.RAST.CDS.2957 or ERR2221152.contigs.RAST.CDS.621) or (ERR2221152.contigs.RAST.CDS.2124 or ERR2221152.contigs.RAST.CDS.2342 or ERR2221152.contigs.RAST.CDS.71 or ERR2221152.contigs.RAST.CDS.624 or ERR2221152.contigs.RAST.CDS.2959 or ERR2221152.contigs.RAST.CDS.802 or ERR2221152.contigs.RAST.CDS.3644)

49. Glycyl-L-aspartate transport via ABC system
   ATP [cytosol] + Glycyl-L-aspartate [extracellular space] + Water [cytosol] -> ADP [cytosol] + Glycyl-L-aspartate [cytosol] + proton [cytosol] + hydrogenphosphate [cytosol]
   Genes: (ERR2221152.contigs.RAST.CDS.2128 or ERR2221152.contigs.RAST.CDS.2958 or ERR2221152.contigs.RAST.CDS.620) or (ERR2221152.contigs.RAST.CDS.2126 or ERR2221152.contigs.RAST.CDS.2956 or ERR2221152.contigs.RAST.CDS.622) or (ERR2221152.contigs.RAST.CDS.2127 or ERR2221152.contigs.RAST.CDS.2957 or ERR2221152.contigs.RAST.CDS.621) or (ERR2221152.contigs.RAST.CDS.2342 or ERR2221152.contigs.RAST.CDS.2124 or ERR2221152.contigs.RAST.CDS.71 or ERR2221152.contigs.RAST.CDS.3644 or ERR2221152.contigs.RAST.CDS.802 or ERR2221152.contigs.RAST.CDS.2959 or ERR2221152.contigs.RAST.CDS.624)

50. Glycine betaine transport via ABC system
   ATP [cytosol] + glycine betaine [extracellular space] + Water [cytosol] -> ADP [cytosol] + glycine betaine [cytosol] + proton [cytosol] + hydrogenphosphate [cytosol]
   Genes: ERR2221152.contigs.RAST.CDS.1122

51. sn-Glycerol 3-phosphate transport via ABC system, EC 3.6.3.20
   ATP [cytosol] + Glycerol 3-phosphate [extracellular space] + Water [cytosol] -> ADP [cytosol] + Glycerol 3-phosphate [cytosol] + proton [cytosol] + hydrogenphosphate [cytosol]
   Genes: ERR2221152.contigs.RAST.CDS.2372

52. Gly-Cys ABC transporter
   ATP [cytosol] + Gly-Cys [extracellular space] + Water [cytosol] -> ADP [cytosol] + Gly-Cys [cytosol] + proton [cytosol] + hydrogenphosphate [cytosol]
   Genes: (ERR2221152.contigs.RAST.CDS.620 or ERR2221152.contigs.RAST.CDS.2958 or ERR2221152.contigs.RAST.CDS.2128) or (ERR2221152.contigs.RAST.CDS.622 or ERR2221152.contigs.RAST.CDS.2126 or ERR2221152.contigs.RAST.CDS.2956) or (ERR2221152.contigs.RAST.CDS.621 or ERR2221152.contigs.RAST.CDS.2127 or ERR2221152.contigs.RAST.CDS.2957) or (ERR2221152.contigs.RAST.CDS.2124 or ERR2221152.contigs.RAST.CDS.2342 or ERR2221152.contigs.RAST.CDS.71 or ERR2221152.contigs.RAST.CDS.802 or ERR2221152.contigs.RAST.CDS.3644 or ERR2221152.contigs.RAST.CDS.2959 or ERR2221152.contigs.RAST.CDS.624)

53. Glycerol Transport via Channel
   Glycerol [cytosol] <-> Glycerol [extracellular space]
   Genes: ERR2221152.contigs.RAST.CDS.1197

54. Glycyl-L-glutamine transport via ABC system
   ATP [cytosol] + Glycyl-L-glutamine [extracellular space] + Water [cytosol] -> ADP [cytosol] + Glycyl-L-glutamine [cytosol] + proton [cytosol] + hydrogenphosphate [cytosol]
   Genes: (ERR2221152.contigs.RAST.CDS.2128 or ERR2221152.contigs.RAST.CDS.2958 or ERR2221152.contigs.RAST.CDS.620) or (ERR2221152.contigs.RAST.CDS.622 or ERR2221152.contigs.RAST.CDS.2956 or ERR2221152.contigs.RAST.CDS.2126) or (ERR2221152.contigs.RAST.CDS.621 or ERR2221152.contigs.RAST.CDS.2127 or ERR2221152.contigs.RAST.CDS.2957) or (ERR2221152.contigs.RAST.CDS.2342 or ERR2221152.contigs.RAST.CDS.2124 or ERR2221152.contigs.RAST.CDS.802 or ERR2221152.contigs.RAST.CDS.3644 or ERR2221152.contigs.RAST.CDS.2959 or ERR2221152.contigs.RAST.CDS.624 or ERR2221152.contigs.RAST.CDS.71)

55. Glycyl-L-glutamate transport via ABC system
   ATP [cytosol] + Glycyl-L-glutamate [extracellular space] + Water [cytosol] -> ADP [cytosol] + Glycyl-L-glutamate [cytosol] + proton [cytosol] + hydrogenphosphate [cytosol]
   Genes: (ERR2221152.contigs.RAST.CDS.620 or ERR2221152.contigs.RAST.CDS.2128 or ERR2221152.contigs.RAST.CDS.2958) or (ERR2221152.contigs.RAST.CDS.2956 or ERR2221152.contigs.RAST.CDS.2126 or ERR2221152.contigs.RAST.CDS.622) or (ERR2221152.contigs.RAST.CDS.621 or ERR2221152.contigs.RAST.CDS.2957 or ERR2221152.contigs.RAST.CDS.2127) or (ERR2221152.contigs.RAST.CDS.624 or ERR2221152.contigs.RAST.CDS.2959 or ERR2221152.contigs.RAST.CDS.802 or ERR2221152.contigs.RAST.CDS.3644 or ERR2221152.contigs.RAST.CDS.71 or ERR2221152.contigs.RAST.CDS.2342 or ERR2221152.contigs.RAST.CDS.2124)

56. Transport of Glycylleucine by the Apical Pept1 Amino Acid Transporters
   Glycylleucine [extracellular space] + proton [extracellular space] -> Glycylleucine [cytosol] + proton [cytosol]
   Genes: (ERR2221152.contigs.RAST.CDS.2958 or ERR2221152.contigs.RAST.CDS.2128 or ERR2221152.contigs.RAST.CDS.620) or (ERR2221152.contigs.RAST.CDS.2956 or ERR2221152.contigs.RAST.CDS.2126 or ERR2221152.contigs.RAST.CDS.622) or (ERR2221152.contigs.RAST.CDS.2957 or ERR2221152.contigs.RAST.CDS.2127 or ERR2221152.contigs.RAST.CDS.621) or (ERR2221152.contigs.RAST.CDS.71 or ERR2221152.contigs.RAST.CDS.802 or ERR2221152.contigs.RAST.CDS.3644 or ERR2221152.contigs.RAST.CDS.624 or ERR2221152.contigs.RAST.CDS.2959 or ERR2221152.contigs.RAST.CDS.2124 or ERR2221152.contigs.RAST.CDS.2342)